Pathway: Butanoate metabolism - Escherichia coli K-12 DH10B
KEGG pathway ecd00650
Organism: Escherichia coli K-12 DH10B (Prokaryotes > Bacteria > Enterobacteria > Escherichia)
Derived from the reference map by orthology, which does not show that the pathway is active here.
Class: Metabolism > Carbohydrate metabolism

GABA (gamma-Aminobutyrate) shunt (module M00027, partly present):
1. L-Glutamate => 4-Aminobutanoate. L-Glutamate <=> 4-Aminobutanoate + CO2 (R00261, EC 4.1.1.15). Catalysed by glutamate decarboxylase: gadB (ECDH10B_1624), gadA (ECDH10B_3694).
2. 4-Aminobutanoate <=> Succinate semialdehyde. 4-Aminobutanoate + 2-Oxoglutarate <=> Succinate semialdehyde + L-Glutamate (R01648, EC 2.6.1.19). Catalysed by 4-aminobutyrate aminotransferase: puuE (ECDH10B_1419); 4-aminobutyrate aminotransferase / (S)-3-amino-2-methylpropionate transaminase / 5-aminovalerate transaminase: gabT (ECDH10B_2829).
3. Succinate semialdehyde => Succinate. Succinate semialdehyde + NAD+ + H2O <=> Succinate + NADH + H+ (R00713, EC 1.2.1.16, 1.2.1.24). Catalysed by succinate-semialdehyde dehydrogenase: yneI (ECDH10B_1656). Alternatively: Succinate semialdehyde + NADP+ + H2O <=> Succinate + NADPH + H+ (R00714, EC 1.2.1.16). Catalysed by succinate-semialdehyde dehydrogenase: yneI.

Further reactions:
  Acetyl-CoA <=> Acetoacetyl-CoA. 2 Acetyl-CoA <=> CoA + Acetoacetyl-CoA (R00238, EC 2.3.1.9). Catalysed by acetyl-CoA C-acetyltransferase: atoB (ECDH10B_2382), yqeF (ECDH10B_3016).
  Acetoacetyl-CoA <=> Acetoacetate. Acetoacetyl-CoA + Acetate <=> Acetoacetate + Acetyl-CoA (R01359, EC 2.8.3.8). Catalysed by acetate CoA/acetoacetate CoA-transferase alpha subunit: atoD (ECDH10B_2379); acetate CoA/acetoacetate CoA-transferase beta subunit: atoA (ECDH10B_2380).
  Succinate <=> Fumarate. Quinone + Succinate <=> Hydroquinone + Fumarate (R02164, EC 1.3.5.1). Catalysed by succinate dehydrogenase flavoprotein subunit: sdhA (ECDH10B_0790); succinate dehydrogenase iron-sulfur subunit: sdhB (ECDH10B_0791); succinate dehydrogenase cytochrome b subunit: sdhC (ECDH10B_0788); succinate dehydrogenase membrane anchor subunit: sdhD (ECDH10B_0789); succinate dehydrogenase flavoprotein subunit: frdA (ECDH10B_4349); succinate dehydrogenase subunit C: frdC (ECDH10B_4347); succinate dehydrogenase subunit D: frdD (ECDH10B_4346).
  (R)-Malate <=> Pyruvate. (R)-Malate + NAD+ <=> Pyruvate + CO2 + NADH + H+ (R00215, EC 1.1.1.83). Catalysed by tartrate dehydrogenase/decarboxylase / D-malate dehydrogenase: yeaU (ECDH10B_1938).
  Pyruvate => Acetyl-CoA. Acetyl-CoA + Formate <=> CoA + Pyruvate (R00212, EC 2.3.1.54). Catalysed by formate C-acetyltransferase: pflB (ECDH10B_0973), tdcE (ECDH10B_3288).
  Pyruvate => (S)-2-Acetolactate. (S)-2-Acetolactate + CO2 <=> 2 Pyruvate (R00226, EC 2.2.1.6). Catalysed by acetolactate synthase I/II/III large subunit: ilvB (ECDH10B_3854); acetolactate synthase I/III small subunit: ilvN (ECDH10B_3853); acetolactate synthase II small subunit: ilvM (ECDH10B_3958).
  Pyruvate => Acetyl-CoA. 2 Reduced ferredoxin + Acetyl-CoA + CO2 + 2 H+ <=> 2 Oxidized ferredoxin + Pyruvate + CoA (R01196, EC 1.2.7.1). Catalysed by pyruvate-ferredoxin/flavodoxin oxidoreductase: ydbK (ECDH10B_1502).
  Butanal => Butanoyl-CoA. Butanal + CoA + NAD+ <=> Butanoyl-CoA + NADH + H+ (R01172, EC 1.2.1.10). Catalysed by acetaldehyde dehydrogenase / alcohol dehydrogenase: adhE (ECDH10B_1302).
  Butanoyl-CoA <=> Butanoic acid. Butanoyl-CoA + Acetate <=> Butanoic acid + Acetyl-CoA (R01179, EC 2.8.3.8). Catalysed by acetate CoA/acetoacetate CoA-transferase alpha subunit: atoD; acetate CoA/acetoacetate CoA-transferase beta subunit: atoA.
  Crotonoyl-CoA <=> (S)-3-Hydroxybutanoyl-CoA. (S)-3-Hydroxybutanoyl-CoA <=> Crotonoyl-CoA + H2O (R03026, EC 4.2.1.17). Catalysed by enoyl-CoA hydratase: paaF (ECDH10B_1518); 3-hydroxyacyl-CoA dehydrogenase / enoyl-CoA hydratase / 3-hydroxybutyryl-CoA epimerase: fadJ (ECDH10B_2504); 3-hydroxyacyl-CoA dehydrogenase / enoyl-CoA hydratase / 3-hydroxybutyryl-CoA epimerase / enoyl-CoA isomerase: fadB (ECDH10B_4035).
  (S)-3-Hydroxybutanoyl-CoA <=> Acetoacetyl-CoA. (S)-3-Hydroxybutanoyl-CoA + NAD+ <=> Acetoacetyl-CoA + NADH + H+ (R01975, EC 1.1.1.35). Catalysed by 3-hydroxyacyl-CoA dehydrogenase / enoyl-CoA hydratase / 3-hydroxybutyryl-CoA epimerase: fadJ; 3-hydroxyacyl-CoA dehydrogenase / enoyl-CoA hydratase / 3-hydroxybutyryl-CoA epimerase / enoyl-CoA isomerase: fadB.
  (S)-3-Hydroxybutanoyl-CoA <=> Acetoacetyl-CoA. (S)-3-Hydroxybutanoyl-CoA + NADP+ <=> Acetoacetyl-CoA + NADPH + H+ (R01976, EC 1.1.1.157). Catalysed by 3-hydroxybutyryl-CoA dehydrogenase: paaH (ECDH10B_1520).
  (S)-3-Hydroxybutanoyl-CoA <=> (R)-3-Hydroxybutanoyl-CoA (R03276, EC 5.1.2.3). Catalysed by 3-hydroxyacyl-CoA dehydrogenase / enoyl-CoA hydratase / 3-hydroxybutyryl-CoA epimerase: fadJ; 3-hydroxyacyl-CoA dehydrogenase / enoyl-CoA hydratase / 3-hydroxybutyryl-CoA epimerase / enoyl-CoA isomerase: fadB.
  4-Hydroxybutanoic acid <=> Succinate semialdehyde. 4-Hydroxybutanoic acid + NAD+ <=> Succinate semialdehyde + NADH + H+ (R01644, EC 1.1.1.61). Catalysed by 4-hydroxybutyrate dehydrogenase / sulfolactaldehyde 3-reductase: yihU (ECDH10B_4072).
